Ascorbate and aldarate metabolism in Lactobacillus fermentum (strain NBRC 3956 / LMG 18251)
Subsystem of Path2Models BMID000000140872, a genome-scale metabolic model of Lactobacillus fermentum (strain NBRC 3956 / LMG 18251). It holds 1 reaction and 2 genes.
The model assigns no subsystems; reactions are grouped by the KEGG pathway of their KEGG reaction, so a group may be only a fragment of its pathway. Arrows are two-way because the pipeline did not curate directions.

- D-xylulose 5-phosphate(2-) <-> L-ribulose 5-phosphate(2-) in the intracellular. L-ribulose-5-phosphate 4-epimerase (EC 5.1.3.4), encoded by LAF_1557 or MetaCyc_GJ2S_1625_MONOMER.

Genes: LAF_1557, MetaCyc_GJ2S_1625_MONOMER